Plant polysaccharide degradation in Enterococcus faecalis SF21520
Subsystem of AGORA2 Enterococcus faecalis SF21520, a genome-scale metabolic model of Enterococcus faecalis SF21520, version 2.01. It holds 3 reactions.

reaction | equation | compartment | EC | gene rule | PMID
KESTOASEe: Beta-2-1 fructan degradation, extracellular | 2 H2O + Kestose (2 fru, 1 glc inulin-type fructo-oligosaccharide) → 2 D-Fructose + D-glucose | extracellular space | 3.2.1.65 | - | -
KESTOPTASEe: Beta-2-1 fructan degradation, extracellular | 4 H2O + Kestopentaose (4 fru, 1 glc inulin-type fructo-oligosaccharide) → 4 D-Fructose + D-glucose | extracellular space | 3.2.1.65 | - | -
KESTOTTRASEe: Beta-2-1 fructan degradation, extracellular | 3 H2O + Kestotetraose (3 fru, 1 glc inulin-type fructo-oligosaccharide) → 3 D-Fructose + D-glucose | extracellular space | 3.2.1.65 | - | -